Aminosugar metabolism in Klebsiella pneumoniae subsp pneumoniae KPNIH12
Subsystem of AGORA2 Klebsiella pneumoniae subsp pneumoniae KPNIH12, a genome-scale metabolic model of Klebsiella pneumoniae subsp pneumoniae KPNIH12, version 2.01. It holds 16 reactions and 26 genes.
Reactions are grouped by the subsystem they have in other AGORA2 strains.

1. CDPglucose 4,6-hydro-lyase (CDPGHL), EC 4.2.1.45
   CDPglucose => CDP-4-dehydro-6-deoxy-D-glucose + H2O  (cytoplasm)
   Genes: KPNIH12_RS19340 or WP_004151699.1

2. UDPglucosamine 4-epimerase (G4E)
   UDP-glucosamine <=> UDP-galactosamine  (cytoplasm)
   Genes: KPNIH12_RS19230 or WP_002895150.1

3. Phosphoacetylglucosamine Mutase (ACGAMPM), EC 5.4.2.3
   N-acetyl-D-glucosamine 6-phosphate(2-) <=> N-Acetyl-D-glucosamine 1-phosphate  (cytoplasm)
   Genes: KPNIH12_RS16135 or WP_004151380.1

4. UDP-N-Acetylglucosamine Diphosphorylase (UAGDP), EC 2.7.7.23
   N-Acetyl-D-glucosamine 1-phosphate + H+ + UTP => Diphosphate + UDP-N-acetyl-alpha-D-glucosamine(2-)  (cytoplasm)
   Genes: 1128946.3.3376_5_4.peg

5. UDP-N-acetylglucosamine 2-epimerase (UAG2E), EC 5.1.3.14
   UDP-N-acetyl-alpha-D-glucosamine(2-) <=> UDP-N-acetyl-D-mannosamine  (cytoplasm)
   Genes: WP_002883297.1 or KPNIH12_RS06635

6. UDP-N-acetyl-D-mannosamine oxidoreductase (UACMAMO), EC 1.1.1.336
   H2O + 2 NAD+ + UDP-N-acetyl-D-mannosamine => 3 H+ + 2 NADH + UDP-N-acetyl-D-mannosaminouronate  (cytoplasm)
   Genes: KPNIH12_RS06640 or WP_002883302.1

7. UDP-N-acetyl-D-glucosamine 2-epimerase (Hydrolysis) (UAG2EMA), EC 3.2.1.183, 5.1.3.14, 5.1.3.7
   H2O + UDP-N-acetyl-alpha-D-glucosamine(2-) <=> N-acetyl-D-mannosamine + H+ + UDP  (cytoplasm)
   Genes: KPNIH12_RS06635 or WP_002883297.1

8. N-Acetyl-D-Mannosamine Kinase (AMANK), EC 2.7.1.60
   N-acetyl-D-mannosamine + ATP => N-acetyl-D-mannosamine 6-phosphate(2-) + ADP + H+  (cytoplasm)
   Genes: KPNIH12_RS17860

9. N-acetylmannosamine 6-phosphate epimerase (AMANAPEr), EC 5.1.3.9
   N-acetyl-D-mannosamine 6-phosphate(2-) <=> N-acetyl-D-glucosamine 6-phosphate(2-)  (cytoplasm)
   Genes: WP_002918463.1 or KPNIH12_RS26100

10. N-Acetylglucosamine-6-Phosphate Deacetylase (AGDC), EC 3.5.1.25
   N-acetyl-D-glucosamine 6-phosphate(2-) + H2O => Acetate + D-Glucosamine 6-phosphate  (cytoplasm)
   Genes: WP_002894747.1 or KPNIH12_RS18900

11. Glucosamine-6-Phosphate Deaminase (G6PDA), EC 3.5.99.6
   D-Glucosamine 6-phosphate + H2O => D-Fructose 6-phosphate + Ammonium  (cytoplasm)
   Genes: WP_002894749.1 or WP_004151545.1 or KPNIH12_RS18905

12. Glutamine-Fructose-6-Phosphate Transaminase (GF6PTA), EC 2.6.1.16
   D-Fructose 6-phosphate + L-glutamine => D-Glucosamine 6-phosphate + L-glutamate  (cytoplasm)
   Genes: 1128946.3.3377.peg or 1128946.3.4496.peg

13. N-Acetyl-D-mannosamine 6-phosphate hydrolase (AMAPH)
   N-acetyl-D-mannosamine + phosphate <=> N-acetyl-D-mannosamine 6-phosphate(2-) + H2O  (cytoplasm)
   Genes: WP_002911505.1

14. UDP-N-Acetylglucosamine 4-Epimerase (UAG4E), EC 5.1.3.7
   UDP-N-acetyl-alpha-D-glucosamine(2-) <=> UDP-N-acetyl-D-galactosamine(2-)  (cytoplasm)
   Genes: KPNIH12_RS19230 or KPNIH12_RS19230 or WP_002895150.1

15. UDP-N-acetylglucosamine acyltransferase (UAGAAT), EC 2.3.1.129
   (R)-3-Hydroxytetradecanoyl-[acyl-carrier protein] + UDP-N-acetyl-alpha-D-glucosamine(2-) <=> acyl carrier protein + UDP-3-O-(3-hydroxytetradecanoyl)-N-acetylglucosamine  (cytoplasm)
   Genes: WP_002889371.1 or KPNIH12_RS08570

16. UDP-N-acetylglucosamine 1-carboxyvinyltransferase (EC 2.5.1.7) (UAGCVT_r)
   Phosphoenolpyruvate + UDP-N-acetyl-alpha-D-glucosamine(2-) <=> phosphate + UDP-N-acetyl-3-O-(1-carboxyvinyl)-D-glucosamine  (cytoplasm)
   Genes: WP_002918382.1 or KPNIH12_RS26235